RA6 (SystemsBioinformatics/pub-data): Arginine and proline metabolism
Organism: Pseudomonas putida KT2440
46 reactions and 78 genes.

- H2O + NAD+ + L-Glutamate 5-semialdehyde ⇌ NADH + L-Glutamate + H+ in the system. L-glutamate gamma-semialdehyde:NAD+ oxidoreductase (EC 1.2.1.88), encoded by PP_5258 or PP_4947.
- ATP + L-Glutamate ⇌ ADP + L-Glutamyl 5-phosphate in the system. ATP:L-glutamate 5-phosphotransferase (EC 2.7.2.11), encoded by PP_0691.
- NADP+ + Orthophosphate + L-Glutamate 5-semialdehyde ⇌ NADPH + H+ + L-Glutamyl 5-phosphate in the system. L-glutamate-5-semialdehyde:NADP+ 5-oxidoreductase (phosphorylating) (EC 1.2.1.41), encoded by PP_4811.
- H2O + N-Succinyl-L-glutamate ⇌ L-Glutamate + Succinate in the system. N-succinyl-L-glutamate amidohydrolase (EC 3.5.1.96), encoded by PP_4475.
- 2-Oxoglutarate + Putrescine ⇌ L-Glutamate + 4-Aminobutyraldehyde in the system. putrescine:2-oxoglutarate aminotransferase (EC 2.6.1.29, 2.6.1.82), encoded by PP_2782.
- 2-Oxoglutarate + N2-Succinyl-L-ornithine ⇌ L-Glutamate + N-Succinyl-L-glutamate 5-semialdehyde in the system. N2-succinyl-L-ornithine:2-oxoglutarate 5-aminotransferase (EC 2.6.1.81), encoded by PP_4481.
- 2-Oxoglutarate + L-erythro-4-Hydroxyglutamate ⇌ L-Glutamate + (4R)-4-Hydroxy-2-oxoglutarate in the system. L-erythro-4-hydroxyglutamate:2-oxoglutarate aminotransferase (EC 2.6.1.1, 2.6.1.23), encoded by PP_4692 or PP_3786 or PP_1972 or PP_3590.
- ATP + L-Glutamate + Putrescine ⇌ ADP + Orthophosphate + gamma-L-Glutamylputrescine in the system. glutamate putrescine ligase (EC 6.3.1.11), encoded by PP_5299 or PP_5184 or PP_4547 or PP_3148 or PP_5183 or PP_2178.
- H2O + Oxygen + gamma-L-Glutamylputrescine ⇌ Ammonia + Hydrogen peroxide + gamma-Glutamyl-gamma-aminobutyraldehyde in the system. rxn05124 (EC 1.4.3.-), encoded by PP_5257 or PP_3146 or PP_2549 or PP_2808 or PP_5273 or PP_2448 or PP_4020 or PP_4548 or PP_0875 or PP_5370.
- H2O + NAD+ + gamma-Glutamyl-gamma-aminobutyraldehyde ⇌ NADH + H+ + 4-(L-gamma-Glutamylamino)butanoate in the system. rxn05126 (EC 1.2.1.-), encoded by PP_2487 or PP_3463 or PP_3646 or PP_5278 or PP_2589 or PP_1948 or PP_5372 or PP_2694.
- H2O + NADP+ + gamma-Glutamyl-gamma-aminobutyraldehyde ⇌ NADPH + H+ + 4-(L-gamma-Glutamylamino)butanoate in the system. gamma-glutamyl-gamma aminobutyric acid dehydrogenase (EC 1.2.1.-), encoded by PP_2487 or PP_3463 or PP_3646 or PP_5278 or PP_2589 or PP_1948 or PP_5372 or PP_2694.
- H2O + 4-(L-gamma-Glutamylamino)butanoate ⇌ L-Glutamate + 4-Aminobutanoate in the system. 4-(gamma-L-glutamylamino)butanoate amidohydrolase (EC 3.5.1.94), encoded by PP_5298 or PP_2179 or PP_3598.
- H2O + NADP+ + 4-Aminobutyraldehyde ⇌ NADPH + H+ + 4-Aminobutanoate in the system. 4-Aminobutyraldehyde:NAD+ oxidoreductase (EC 1.2.1.3), encoded by PP_2487 or PP_3646 or PP_1948 or PP_5372 or PP_2694 or PP_5120 or PP_5258.
- H2O + 4-Guanidinobutanoate ⇌ Urea + 4-Aminobutanoate in the system. 4-Guanidinobutanoate amidinohydrolase (EC 3.5.3.7), encoded by PP_4523.
- H2O + Agmatine ⇌ Urea + Putrescine in the system. Agmatine amidinohydrolase (EC 3.5.3.11), encoded by PP_4523 or PP_2196.
- L-Ornithine ⇌ CO2 + Putrescine in the system. L-ornithine carboxy-lyase (putrescine-forming) (EC 4.1.1.17), encoded by PP_0864.
- H2O + N-Carbamoylputrescine ⇌ CO2 + Ammonia + Putrescine in the system. N-Carbamoylputrescine amidohydrolase (EC 3.5.1.53), encoded by PP_0382 or PP_3846 or PP_0859.
- Acetyl-CoA + Putrescine ⇌ CoA + N-Acetylputrescine in the system. acetyl-CoA:putrescine N-acetyltransferase (EC 2.3.1.57), encoded by PP_3406.
- H2O + Oxygen + N-Acetylputrescine ⇌ Ammonia + Hydrogen peroxide + N4-Acetylaminobutanal in the system. N-Acetylputrescine:oxygen oxidoreductase(deaminating)(flavin-containing) (EC 1.4.3.4), encoded by PP_4983 or PP_4155.
- H2O + NAD+ + N4-Acetylaminobutanal ⇌ NADH + H+ + 4-Acetamidobutanoate in the system. N4-Acetylaminobutanal:NAD+ oxidoreductase (EC 1.2.1.3), encoded by PP_2487 or PP_3646 or PP_1948 or PP_5372 or PP_2694 or PP_5120 or PP_5258.
- Pyruvate + Putrescine ⇌ L-Alanine + 4-Aminobutyraldehyde in the system. putrescine:pyruvate aminotransferase (EC 2.6.1.-), encoded by PP_5182 or PP_2180 or PP_3718 or PP_2799 or PP_2588.
- Pyruvate + L-Arginine ⇌ L-Alanine + 5-Guanidino-2-oxopentanoate in the system. L-arginine:pyruvate aminotransferase (EC 2.6.1.84), encoded by PP_3721.
- 5-Guanidino-2-oxopentanoate ⇌ CO2 + 4-Guanidinobutanal in the system. 2-oxo-5-Guanidinopentanoate carboxy-lyase (EC 4.1.1.75), encoded by PP_1394 or PP_3723.
- H2O + NAD+ + 4-Aminobutyraldehyde ⇌ NADH + H+ + 4-Aminobutanoate in the system. 4-aminobutanal:NAD+ 1-oxidoreductase; (EC 1.2.1.3, 1.2.1.19, 1.2.1.-), encoded by PP_2487 or PP_3646 or PP_1948 or PP_1481 or PP_2801 or PP_5372 or PP_2694 or PP_5120 or PP_5258.
- H2O + NAD+ + N-Succinyl-L-glutamate 5-semialdehyde ⇌ NADH + H+ + N-Succinyl-L-glutamate in the system. N-succinyl-L-glutamate 5-semialdehyde:NAD+ oxidoreductase (EC 1.2.1.71), encoded by PP_4478.
- L-Arginine ⇌ CO2 + Agmatine in the system. L-arginine carboxy-lyase (agmatine-forming) (EC 4.1.1.19), encoded by PP_4140 or PP_0567.
- H2O + Agmatine ⇌ Ammonia + N-Carbamoylputrescine in the system. Agmatine iminohydrolase (EC 3.5.3.12), encoded by PP_0266.
- L-Ornithine ⇌ Ammonia + L-Proline in the system. L-ornithine ammonia-lyase (cyclizing; L-proline-forming) (EC 4.3.1.12), encoded by PP_4431 or PP_3190 or PP_3533.
- NAD+ + L-Proline ⇌ NADH + H+ + (S)-1-Pyrroline-5-carboxylate in the system. L-Proline:NAD+ 5-oxidoreductase (EC 1.5.1.2), encoded by PP_5095 or PP_3778.
- NADP+ + L-Proline ⇌ NADPH + H+ + (S)-1-Pyrroline-5-carboxylate in the system. L-Proline:NADP+ 5-oxidoreductase (EC 1.5.1.2), encoded by PP_5095 or PP_3778.
- L-Proline + Quinone ⇌ (S)-1-Pyrroline-5-carboxylate + Hydroquinone (C15603) in the system. L-proline:quinone oxidoreductase (EC 1.5.5.2), encoded by PP_5258 or PP_4947.
- L-Arginine + Succinyl-CoA ⇌ CoA + N2-Succinyl-L-arginine in the system. succinyl-CoA:L-arginine N2-succinyltransferase (EC 2.3.1.109), encoded by PP_4479 or PP_4480.
- 2 H2O + N2-Succinyl-L-arginine ⇌ CO2 + 2 Ammonia + N2-Succinyl-L-ornithine in the system. N2-succinyl-L-arginine iminohydrolase (decarboxylating) (EC 3.5.3.23), encoded by PP_4477.
- H2O + Creatinine ⇌ Ammonia + N-Methylhydantoin in the system. Creatinine iminohydrolase (EC 3.5.4.1, 3.5.4.21), encoded by PP_3189.
- 2 H2O + ATP + N-Methylhydantoin ⇌ ADP + Orthophosphate + N-Carbamoylsarcosine in the system. N-Methylimidazolidine-2,4-dione amidohydrolase (ATP-hydrolysing) (EC 3.5.2.14), encoded by PP_3515 or PP_3514.
- H2O + 4-Guanidinobutanamide → Ammonia + 4-Guanidinobutanoate in the system. 4-Guanidinobutanamide amidohydrolase (EC 3.5.1.4), encoded by PP_2932.
- NAD+ + Hydroxyproline ⇌ NADH + H+ + L-1-Pyrroline-3-hydroxy-5-carboxylate in the system. trans-4-Hydroxy-L-proline:NAD+ 5-oxidoreductase (EC 1.5.1.2), encoded by PP_5095 or PP_3778.
- NADP+ + Hydroxyproline ⇌ NADPH + H+ + L-1-Pyrroline-3-hydroxy-5-carboxylate in the system. trans-4-Hydroxy-L-proline:NADP+ 5-oxidoreductase (EC 1.5.1.2), encoded by PP_5095 or PP_3778.
- 2 H2O + NAD+ + L-1-Pyrroline-3-hydroxy-5-carboxylate ⇌ NADH + H+ + L-erythro-4-Hydroxyglutamate in the system. L-1-pyrroline-3-hydroxy-5-carboxylate:NAD+ oxidoreductase (EC 1.2.1.88), encoded by PP_5258 or PP_4947.
- 2 H2O + NADP+ + L-1-Pyrroline-3-hydroxy-5-carboxylate ⇌ NADPH + H+ + L-erythro-4-Hydroxyglutamate in the system. L-1-pyrroline-3-hydroxy-5-carboxylate:NADP+ oxidoreductase (EC 1.2.1.88), encoded by PP_5258 or PP_4947.
- Hydroxyproline → cis-4-Hydroxy-D-proline in the system. trans-4-Hydroxy-L-proline 2-epimerase (EC 5.1.1.8), encoded by PP_1258.
- Acceptor + cis-4-Hydroxy-D-proline → Reduced acceptor + 1-Pyrroline-4-hydroxy-2-carboxylate in the system. cis-4-hydroxy-D-proline:acceptor oxidoreductase (EC 1.5.99.-), encoded by PP_1255.
- H2O + 1-Pyrroline-4-hydroxy-2-carboxylate → Ammonia + 2,5-Dioxopentanoate in the system. 1-pyrroline-4-hydroxy-2-carboxylate aminohydrolase (decyclizing) (EC 3.5.4.22), encoded by PP_1257.
- H2O + NAD+ + L-4-Hydroxyglutamate semialdehyde → NADH + H+ + L-erythro-4-Hydroxyglutamate in the system. L-erythro-4-Hydroxyglutamate:NAD+ oxidoreductase (EC 1.2.1.88), encoded by PP_5258 or PP_4947.
- Carboxyspermidine ⇌ CO2 + Spermidine in the system. carboxyspermidine carboxy-lyase (spermidine-forming) (EC 4.1.1.96), encoded by PP_2929.
- Carboxynorspermidine → CO2 + Norspermidine in the system. carboxynorspermidine carboxy-lyase (norspermidine-forming) (EC 4.1.1.96), encoded by PP_2929.